AGORA2 Helicobacter pylori GAM265BSii, a genome-scale metabolic model of Helicobacter pylori GAM265BSii: subsystems with one or two reactions
Reactions are grouped by the subsystem they have in other AGORA2 strains.

1. 2-chloro-2,5-dihydro-5-oxofuran-2-acetate lyase (decyclizing)
   2-Chloro-cis,cis-muconate + H+ <=> Hydrochloric Acid + trans-4-Carboxymethylenebut-2-en-4-olide  (cytoplasm)
   Genes: WP_001958571.1
2. (2R)-2-chloro-2,5-dihydro-5-oxofuran-2-acetate lyase (ring-opening)
   2-Chloro-2,5-dihydro-5-oxofuran-2-acetate <=> 3-Chloro-cis,cis-muconate + H+  (cytoplasm)
   Genes: WP_001958571.1
Subsystem: Chlorocyclohexane and chlorobenzene degradation

1. 2-Dehydro-3-deoxy-L-arabinonate hydro-lyase, EC 4.2.1.43
   2-Dehydro-3-deoxy-L-pentonate => 2,5-Dioxopentanoate + H2O  (cytoplasm)
   Genes: HMPREF1421_RS04045 or WP_001957831.1
Subsystem: Ascorbate and aldarate metabolism

1. 4-oxalocrotonate tautomerase, EC 5.3.2.6
   2-Hydroxymuconate <=> 4-Oxalocrotonate  (cytoplasm)
   Genes: HMPREF1421_RS05425
Subsystem: Benzoate degradation

1. 2-hydroxyglutarate dehydrogenase, EC 1.1.99.2
   2-Oxoglutarate + H+ + NADH <=> 2-hydroxyglutarate + NAD+  (cytoplasm)
   Genes: WP_001958181.1
Subsystem: Butanoate metabolism

1. 3-Hydroxypropionyl-CoA hydro-lyase
   3-hydroxypropanoyl-CoA(4-) <=> H2O + acryloyl-CoA(4-)  (cytoplasm)
   Genes: WP_001957714.1 or HMPREF1421_RS03380
Subsystem: Carbon fixation pathways in prokaryotes

1. 4 hydroxybenzoate carboxy lyase phenol forming
   4-hydroxybenzoate + H+ <=> CO2 + Phenol  (cytoplasm)
   Genes: WP_000226214.1
2. Acylamide aminohydrolase, EC 3.5.1.4
   Benzamide + H2O => benzoate + Ammonium  (cytoplasm)
   Genes: HMPREF1421_RS05055
Subsystem: Aminobenzoate degradation

1. UDP-apiose:apigenin 7-O-beta-D-glucoside 2-O-beta-D-apiofuranosyltransferase
   Apigenin 7-O-beta-D-glucoside + UDP-apiose <=> Apigenin 7-O-[beta-D-apiosyl-(1->2)-beta-D-glucoside] + H+ + UDP  (cytoplasm)
   Genes: HMPREF1421_RS05120
Subsystem: Plant polysaccharide degradation

1. biuret amidohydrolase
   Biuret + H2O <=> Allophanate + Ammonium  (cytoplasm)
   Genes: HMPREF1421_RS05525 or WP_001958044.1
2. Biuret amidohydrolase
   Biuret + H2O + H+ <=> CO2 + Ammonium + Urea  (cytoplasm)
   Genes: WP_001958044.1 or HMPREF1421_RS05525
Subsystem: Atrazine degradation

1. Benzamide diffusion extracellular to periplasm
   Benzamide [extracellular] <=> Benzamide [periplasm]
Subsystem: Transport, extracellular

1. (3S)-citryl-CoA oxaloacetate-lyase (acetyl-CoA-forming)
   (3S)-Citryl-CoA <=> Acetyl-CoA + H+ + Oxaloacetate  (cytoplasm)
   Genes: WP_033723919.1 or HMPREF1421_RS05060
Subsystem: C5-branched dibasic acid metabolism

1. Cytochrome c peroxidase, EC 1.11.1.5
   2 Ferrocytochrome C + Hydrogen peroxide + 2 H+ => 2 Ferricytochrome c + 2 H2O  (cytoplasm)
   Genes: WP_025452831.1
2. Inorganic Diphosphatase, EC 3.6.1.1
   H2O + Diphosphate => H+ + 2 phosphate  (cytoplasm)
   Genes: WP_001958367.1 or HMPREF1421_RS07720
Subsystem: Oxidative phosphorylation

1. Diphosphomevalonate Decarboxylase, Cytosol
   (R)-5-Diphosphomevalonate + ATP => ADP + CO2 + Isopentenyl diphosphate + phosphate  (cytoplasm)
   Genes: WP_025452808.1
2. (2E,6E)-farnesyl-diphosphate diphosphate-lyase(alpha-farnesene-forming)
   Farnesyl diphosphate <=> alpha-Farnesene + Diphosphate  (cytoplasm)
   Genes: HMPREF1421_RS07445 or WP_001958324.1
Subsystem: Squalene and cholesterol synthesis

1. alpha,beta-Dihydroxyethyl-TPP:formaldehyde glycolaldehydetransferase
   alpha,beta-Dihydroxyethyl-ThDP + formaldehyde <=> glycerone + H+ + Thiamine diphosphate  (cytoplasm)
   Genes: WP_025452787.1
2. D-Xylulose-5-phosphate:formaldehyde glycolaldehydetransferase
   formaldehyde + D-xylulose 5-phosphate(2-) <=> glycerone + Glyceraldehyde 3-phosphate  (cytoplasm)
   Genes: WP_025452787.1
Subsystem: Methane metabolism

1. Glycodeoxycholate hydrolysis by bile salt hydrolase (EC 3.5.1.24), periplasmatic
   Glycodeoxycholic Acid + H2O => deoxycholic acid + Glycine + H+  (periplasm)
2. Taurodeoxycholate hydrolysis by bile salt hydrolase (EC 3.5.1.24), periplasmatic
   H2O + Taurodeoxycholic acid => deoxycholic acid + Taurine  (periplasm)
Subsystem: Bile acid metabolism

1. glutamyl-tRNA reductase, EC 1.2.1.70
   L-Glutamyl-tRNA(Glu) + H+ + NADPH => L-Glutamate 1-semialdehyde + NADP+ + tRNA (Glu)  (cytoplasm)
   Genes: HMPREF1421_RS05340 or WP_001958014.1
2. Glutamyl-tRNA synthetase, EC 6.1.1.17
   ATP + L-glutamate + tRNA (Glu) => AMP + L-Glutamyl-tRNA(Glu) + Diphosphate  (cytoplasm)
   Genes: HMPREF1421_RS07315
Subsystem: tRNA Charging

1. geranial:NAD+ oxidoreductase
   H2O + NAD+ + trans-Citral <=> Geranic acid + 2 H+ + NADH  (cytoplasm)
   Genes: WP_001958526.1 or HMPREF1421_RS08670
Subsystem: Geraniol degradation

1. Sphingomyelin Phosphodiesterase, EC 3.1.4.12
   H2O + sphingomyelin betaine => choline phosphate(1-) + N-acylsphingosine + H+  (cytoplasm)
   Genes: HMPREF1421_RS03720
Subsystem: Sphingolipid metabolism

1. Cystathionine Gamma-Lyase, EC 4.4.1.1
   H2O + selenomethionine <=> 2-Oxobutanoate + Methaneselenol + Ammonium  (cytoplasm)
   Genes: 1159049.3.931.peg
2. Selanocystathionine Beta-Synthase, EC 4.2.1.22
   Selenohomocysteine + L-serine => H2O + Selenocystathionine  (cytoplasm)
   Genes: HMPREF1421_RS03705
Subsystem: Selenoamino acid metabolism

1. 3-Sulfoalanine Carboxy-Lyase, EC 4.1.1.15, 4.1.1.29
   L-cysteate(1-) + H+ => CO2 + Taurine  (cytoplasm)
   Genes: HMPREF1421_RS06305 or WP_001158584.1
2. L-arginine:taurine amidinotransferase
   L-arginine + Taurine <=> Ornithine + Taurocyamine  (cytoplasm)
   Genes: WP_001958768.1 or HMPREF1421_RS10265
Subsystem: Taurine and hypotaurine metabolism

1. [Protein]-L-serine epimerase
   Protein serine <=> [Protein]-D-serine  (cytoplasm)
   Genes: WP_001958611.1 or HMPREF1421_RS09180
2. ATP:protein-L-histidine N(pi)-phosphotransferase
   ATP + Protein histidine => ADP + H+ + Protein N-pros-phosphohistidine  (cytoplasm)
   Genes: WP_025452770.1 or HMPREF1421_RS05830
Subsystem: Histone phosphorylation

1. cis-2-Methyl-5-isopropylhexa-2,5-dienal dehydrogenase
   cis-2-Methyl-5-isopropylhexa-2,5-dienal + H2O + NAD+ <=> cis-2-Methyl-5-isopropylhexa-2,5-dienoic acid + 2 H+ + NADH  (cytoplasm)
   Genes: WP_001958526.1 or HMPREF1421_RS08670
2. trans-2-Methyl-5-isopropylhexa-2,5-dienal dehydrogenase
   H2O + NAD+ + trans-2-Methyl-5-isopropylhexa-2,5-dienal <=> 2 H+ + NADH + trans-2-Methyl-5-isopropylhexa-2,5-dienoic acid  (cytoplasm)
   Genes: HMPREF1421_RS08670 or WP_001958526.1
Subsystem: Limonene and pinene degradation

1. Spore photoproduct lyase (EC 4.1.99.-)
   2-Methylnaphthalene + Fumarate => Naphthyl-2-methyl-succinic acid  (cytoplasm)
   Genes: WP_001956771.1
Subsystem: Naphthalene degradation

1. (Z)-phenylacetaldehyde-oxime hydro-lyase
   (Z)-Phenylacetaldehyde oxime <=> Benzyl cyanide + H2O  (cytoplasm)
   Genes: WP_001958535.1 or HMPREF1421_RS08710
Subsystem: Cyanoamino acid metabolism

1. S-Adenosyl-L-methionine:unsaturated-phospholipid methyltransferase
   S-Adenosyl-L-methionine + Phospholipid olefinic fatty acid <=> S-Adenosyl-L-homocysteine + H+ + Phospholipid methylene fatty acid  (cytoplasm)
   Genes: HMPREF1421_RS10325
Subsystem: Isoquinoline alkaloid biosynthesis

1. Peptide-methionine thioredoxin-disulfide S-oxidoreductase
   H2O + Peptide-L-methionine + Oxidized thioredoxin <=> Peptide-L-methionine (R)-S-oxide + Reduced thioredoxin  (cytoplasm)
   Genes: HMPREF1421_RS09895
Subsystem: Others

1. Isocitrate:NADP+ Oxidoreductase (Decarboxylating) Ec:1.1.1.42
   Isocitrate + NADP+ <=> oxalatosuccinate(3-) + H+ + NADPH  (cytoplasm)
   Genes: HMPREF1421_RS04125
2. Oxalosuccinate:NADP+ Oxidoreductase (Decarboxylating) Ec:1.1.1.42
   oxalatosuccinate(3-) + H+ => 2-Oxoglutarate + CO2  (cytoplasm)
   Genes: HMPREF1421_RS04125
Subsystem: Unassigned

1. ATP:Pantothenate 4-Phosphotransferase, EC 2.7.1.33
   N-[(R)-pantothenoyl]-L-cysteinate + ATP <=> N-((R)-4-Phosphopantothenoyl)-L-cysteine + ADP + H+  (cytoplasm)
   Genes: WP_001958487.1 or WP_025452758.1
Subsystem: CoA catabolism

1. Alcohol Dehydrogenase Bile Acid Biosynthesis
   NAD+ + 5beta-cholestane-3alpha,7alpha,26-triol <=> H+ + NADH + 3alpha,7alpha-dihydroxy-5beta-cholestan-26-al  (cytoplasm)
   Genes: HMPREF1421_RS10020 or HMPREF1421_RS03360
Subsystem: Bile acid synthesis